One subsystem of AGORA 1.03 Lactobacillus salivarius salivarius UCC118, a genome-scale metabolic model of Lactobacillus salivarius salivarius UCC118: 5 reactions and 4 genes.

reaction | equation | compartment | EC | gene rule | PMID
D-alanine transaminase | 2-Oxoglutarate + D-alanine ⇌ D-Glutamate + pyruvate | cytosol | 2.6.1.21 | 362948.14.peg.1762 | -
glutamate racemase | D-Glutamate ⇌ L-glutamate(1-) | cytosol | 5.1.1.3 | 362948.14.peg.911 | -
Glutamine Synthetase | ATP + L-glutamate(1-) + Ammonium → ADP + L-glutamine + H+ + phosphate | cytosol | 6.3.1.2 | 362948.14.peg.636 | -
Glutamate Decarboxylase | L-glutamate(1-) + H+ → 4-Aminobutanoate + CO2 | cytosol | 4.1.1.15 | - | -
glutamate dehydrogenase (NADP) | L-glutamate(1-) + H2O + NADP+ ⇌ 2-Oxoglutarate + H+ + NADPH + Ammonium | cytosol | 1.4.1.13, 1.4.1.3, 1.4.1.4 | 362948.14.peg.1372 | -

Subsystem: Glutamate metabolism